# Cardiolipin Biosynthesis CL(20:5(5Z,8Z,11Z,14Z,17Z)/20:5(5Z,8Z,11Z,14Z,17Z)/18:2(9Z,12Z)/20:2(11Z,14Z)) (SMP0252144)

Organism: Homo sapiens
Category: Metabolite Pathway / Metabolic

## Description
Cardiolipin (CL) is an important component of the inner mitochondrial membrane where it constitutes about 20% of the total lipid composition. It is essential for the optimal function of numerous enzymes that are involved in mitochondrial energy metabolism (Wikipedia). Cardiolipin biosynthesis occurs mainly in the mitochondria, but there also exists an alternative synthesis route for CDP-diacylglycerol that takes place in the endoplasmic reticulum. This second route may supplement this pathway. All membrane-localized enzymes are coloured dark green in the image. First, dihydroxyacetone phosphate (or glycerone phosphate) from glycolysis is used by the cytosolic enzyme glycerol-3-phosphate dehydrogenase [NAD(+)] to synthesize sn-glycerol 3-phosphate. Second, the mitochondrial outer membrane enzyme glycerol-3-phosphate acyltransferase esterifies an acyl-group to the sn-1 position of sn-glycerol 3-phosphate to form 1-acyl-sn-glycerol 3-phosphate (lysophosphatidic acid or LPA). Third, the enzyme 1-acyl-sn-glycerol-3-phosphate acyltransferase converts LPA into phosphatidic acid (PA or 1,2-diacyl-sn-glycerol 3-phosphate) by esterifying an acyl-group to the sn-2 position of the glycerol backbone. PA is then transferred to the inner mitochondrial membrane to continue cardiolipin synthesis. Fourth, magnesium-dependent phosphatidate cytidylyltransferase catalyzes the conversion of PA into CDP-diacylglycerol. Fifth, CDP-diacylglycerol--glycerol-3-phosphate 3-phosphatidyltransferase synthesizes phosphatidylglycerophosphate (PGP). Sixth, phosphatidylglycerophosphatase and protein-tyrosine phosphatase dephosphorylates PGP to form phosphatidylglycerol (PG). Last, cardiolipin synthase catalyzes the synthesis of cardiolipin by transferring a phosphatidyl group from a second CDP-diacylglycerol to PG. It requires a divalent metal cation cofactor.

## Reactions among these elements
1. Dihydroxyacetone phosphate + NADH => Glycerol 3-phosphate + NAD; enzyme: Glycerol-3-phosphate dehydrogenase [NAD(+)], cytoplasmic (GPD1)
2. CDP-DG(20:5(5Z,8Z,11Z,14Z,17Z)/20:5(5Z,8Z,11Z,14Z,17Z)) + Glycerol 3-phosphate => PGP(20:5(5Z,8Z,11Z,14Z,17Z)/20:5(5Z,8Z,11Z,14Z,17Z)) + Cytidine monophosphate; enzyme: CDP-diacylglycerol--glycerol-3-phosphate 3-phosphatidyltransferase, mitochondrial
3. Eicosapentaenoyl-CoA + Glycerol 3-phosphate => Coenzyme A + LysoPA(20:5(5Z,8Z,11Z,14Z,17Z)/0:0); enzyme: Glycerol-3-phosphate acyltransferase (GPAM)
4. LysoPA(20:5(5Z,8Z,11Z,14Z,17Z)/0:0) + Eicosapentaenoyl-CoA => Coenzyme A + PA(20:5(5Z,8Z,11Z,14Z,17Z)/20:5(5Z,8Z,11Z,14Z,17Z)); enzyme: 1-Acyl-sn-glycerol-3-phosphate acyltransferase epsilon

## Proteins
Glycerol-3-phosphate dehydrogenase [NAD(+)], cytoplasmic (GPD1, P21695); 1-Acyl-sn-glycerol-3-phosphate acyltransferase epsilon (AGPAT5, Q9NUQ2); Phosphatidate cytidylyltransferase 2 (CDS2, O95674); CDP-diacylglycerol--glycerol-3-phosphate 3-phosphatidyltransferase, mitochondrial (PGS1, Q32NB8); Phosphatidylglycerophosphatase and protein-tyrosine phosphatase 1 (PTPMT1, Q8WUK0); Cardiolipin synthase (CRLS1, Q9UJA2); Glycerol-3-phosphate acyltransferase

## Genes in the diagram
GPAM

## Metabolites
CDP-DG(20:5(5Z,8Z,11Z,14Z,17Z)/20:5(5Z,8Z,11Z,14Z,17Z)); Coenzyme A; Cytidine monophosphate; Cytidine triphosphate; Dihydroxyacetone phosphate; Eicosapentaenoyl-CoA; Glycerol 3-phosphate; Hydrogen Ion; LysoPA(20:5(5Z,8Z,11Z,14Z,17Z)/0:0); NAD; NADH; PA(20:5(5Z,8Z,11Z,14Z,17Z)/20:5(5Z,8Z,11Z,14Z,17Z)); PG(16:0/16:0); PGP(20:5(5Z,8Z,11Z,14Z,17Z)/20:5(5Z,8Z,11Z,14Z,17Z)); Phosphate; Pyrophosphate; Water

## References
PMID 16678169, PMID 21173190, PMID 22409430, PMID 18238778, PMID 16460752, PMID 24549054, PMID 7772607, PMID 14702039, PMID 17974005